Cardiolipin Biosynthesis CL(18:4(6Z,9Z,12Z,15Z)/20:5(5Z,8Z,11Z,14Z,17Z)/14:0/22:5(4Z,7Z,10Z,13Z,16Z)) (SMP0220255)

Organism: Homo sapiens
Category: Metabolite Pathway / Metabolic

Summary:
Cardiolipin (CL) is an important component of the inner mitochondrial membrane where it constitutes about 20% of the total lipid composition. It is essential for the optimal function of numerous enzymes that are involved in mitochondrial energy metabolism (Wikipedia). Cardiolipin biosynthesis occurs mainly in the mitochondria, but there also exists an alternative synthesis route for CDP-diacylglycerol that takes place in the endoplasmic reticulum. This second route may supplement this pathway. All membrane-localized enzymes are coloured dark green in the image. First, dihydroxyacetone phosphate (or glycerone phosphate) from glycolysis is used by the cytosolic enzyme glycerol-3-phosphate dehydrogenase [NAD(+)] to synthesize sn-glycerol 3-phosphate. Second, the mitochondrial outer membrane enzyme glycerol-3-phosphate acyltransferase esterifies an acyl-group to the sn-1 position of sn-glycerol 3-phosphate to form 1-acyl-sn-glycerol 3-phosphate (lysophosphatidic acid or LPA). Third, the enzyme 1-acyl-sn-glycerol-3-phosphate acyltransferase converts LPA into phosphatidic acid (PA or 1,2-diacyl-sn-glycerol 3-phosphate) by esterifying an acyl-group to the sn-2 position of the glycerol backbone. PA is then transferred to the inner mitochondrial membrane to continue cardiolipin synthesis. Fourth, magnesium-dependent phosphatidate cytidylyltransferase catalyzes the conversion of PA into CDP-diacylglycerol. Fifth, CDP-diacylglycerol--glycerol-3-phosphate 3-phosphatidyltransferase synthesizes phosphatidylglycerophosphate (PGP). Sixth, phosphatidylglycerophosphatase and protein-tyrosine phosphatase dephosphorylates PGP to form phosphatidylglycerol (PG). Last, cardiolipin synthase catalyzes the synthesis of cardiolipin by transferring a phosphatidyl group from a second CDP-diacylglycerol to PG. It requires a divalent metal cation cofactor.

Reactions among these elements:
1. Dihydroxyacetone phosphate + NADH => Glycerol 3-phosphate + NAD; catalyst: Glycerol-3-phosphate dehydrogenase [NAD(+)], cytoplasmic (GPD1)
2. Stearidonoyl-CoA + Glycerol 3-phosphate => Coenzyme A + LysoPA(18:4(6Z,9Z,12Z,15Z)/0:0); catalyst: Glycerol-3-phosphate acyltransferase (GPAM)
3. LysoPA(18:4(6Z,9Z,12Z,15Z)/0:0) + Eicosapentaenoyl-CoA => Coenzyme A + PA(18:4(6Z,9Z,12Z,15Z)/20:5(5Z,8Z,11Z,14Z,17Z)); catalyst: 1-Acyl-sn-glycerol-3-phosphate acyltransferase epsilon

Proteins:
Glycerol-3-phosphate dehydrogenase [NAD(+)], cytoplasmic (GPD1, P21695); 1-Acyl-sn-glycerol-3-phosphate acyltransferase epsilon (AGPAT5, Q9NUQ2); Phosphatidate cytidylyltransferase 2 (CDS2, O95674); CDP-diacylglycerol--glycerol-3-phosphate 3-phosphatidyltransferase, mitochondrial (PGS1, Q32NB8); Phosphatidylglycerophosphatase and protein-tyrosine phosphatase 1 (PTPMT1, Q8WUK0); Cardiolipin synthase (CRLS1, Q9UJA2); Glycerol-3-phosphate acyltransferase

Genes in the diagram:
GPAM

Metabolites:
Coenzyme A; Cytidine monophosphate; Cytidine triphosphate; Dihydroxyacetone phosphate; Eicosapentaenoyl-CoA; Glycerol 3-phosphate; Hydrogen Ion; LysoPA(18:4(6Z,9Z,12Z,15Z)/0:0); NAD; NADH; PA(18:4(6Z,9Z,12Z,15Z)/20:5(5Z,8Z,11Z,14Z,17Z)); PG(16:0/16:0); Phosphate; Pyrophosphate; Stearidonoyl-CoA; Water

References:
PMID 16678169, PMID 21173190, PMID 22409430, PMID 16460752, PMID 24549054, PMID 7772607, PMID 14702039, PMID 17974005